AGORA2 Cronobacter sakazakii ES713: Lipopolysaccharide biosynthesis
Organism: Cronobacter sakazakii ES713
31 reactions and 31 genes.

reaction | equation | compartment | EC | gene rule | PMID
Glucosyltransferase IV, reversible | phosphate + Sucrose <=> D-Fructose + D-Glucose 1-phosphate | cytosol | 2.4.1.- | WP_004385367.1 | -
3-deoxy-D-manno-octulosonic-acid 8-phosphate synthease, reversible | D-Arabinose 5-phosphate + H2O + Phosphoenolpyruvate <=> 3-Deoxy-D-manno-octulosonate 8-phosphate + phosphate | cytosol | 2.5.1.55 | GS3_RS20205 | -
3-deoxy-manno-octulosonate-8-phosphatase | H2O + 3-Deoxy-D-manno-octulosonate 8-phosphate => 3-Deoxy-D-manno-2-octulosonate + phosphate | cytosol | 3.1.3.45 | GS3_RS12400 or WP_004385089.1 | -
3-deoxy-manno-octulosonate cytidylyltransferase | CTP + 3-Deoxy-D-manno-2-octulosonate => CMP-3-deoxy-D-manno-octulosonate + Diphosphate | cytosol | 2.7.7.38 | (GS3_RS16220 or WP_004385497.1) or (GS3_RS10335 or cdsA [WP_004386133.1]) | -
3-deoxy-D-manno-octulosonic acid transferase | CMP-3-deoxy-D-manno-octulosonate + KDO-lipid IV(A) <=> CMP + H+ + KDO(2)-lipid IV(A) | cytosol | 2.4.99.13 | GS3_RS06735 | -
Endotoxin Synthesis (lauroyl transferase) | Dodecanoyl-ACP (n-C12:0ACP) + KDO(2)-lipid IV(A) => acyl carrier protein + KDO(2)-lipid IV(A) with laurate | cytosol | 2.3.1.- | GS3_RS16700 or GS3_RS13740 or GS3_RS20660 or CsakCS931_RS08400 [WP_007849245.1] | -
Endotoxin Synthesis (myristoyl transferase) | KDO(2)-lipid IV(A) with laurate + Myristoyl-ACP (n-C14:0ACP) => acyl carrier protein + KDO(2)-lipid (A) | cytosol | 2.3.1.- | WP_004384829.1 | -
heptosyltransferase I (LPS core synthesis) | ADP-L-glycero-D-manno-heptose + KDO(2)-lipid (A) => ADP + H+ + heptosyl-kdo2-lipidA | cytosol | 2.4.1.- | GS3_RS06695 | -
heptosyltransferase II (LPS core synthesis) | ADP-L-glycero-D-manno-heptose + heptosyl-kdo2-lipidA => ADP + H+ + heptosyl-heptosyl-kdo2-lipidA | cytosol | 2.4.1.- | GS3_RS06690 | -
LPS heptose kinase I (LPS core synthesis) | ATP + heptosyl-heptosyl-kdo2-lipidA => ADP + H+ + phospho-heptosyl-heptosyl-kdo2-lipidA | cytosol | 2.7.1.166 | - | -
heptosyltransferase III (LPS core synthesis) | ADP-L-glycero-D-manno-heptose + phospho-heptosyl-heptosyl-kdo2-lipidA => ADP + H+ + heptosyl-phospho-heptosyl-heptosyl-kdo2-lipidA | cytosol | 2.4.1.- | GS3_RS06700 | -
LPS heptose kinase II (LPS core synthesis) | ATP + heptosyl-phospho-heptosyl-heptosyl-kdo2-lipidA => ADP + H+ + phospho-heptosyl-phospho-heptosyl-heptosyl-kdo2-lipidA | cytosol | 2.7.1.167 | - | -
3-deoxy-D-manno-octulosonic acid transferase III (LPS core biosynthesis) | CMP-3-deoxy-D-manno-octulosonate + phospho-heptosyl-phospho-heptosyl-heptosyl-kdo2-lipidA => CMP + H+ + kdo-phospho-heptosyl-phospho-heptosyl-heptosyl-kdo2-lipidA | cytosol | 2.4.99.12 | - | -
rhamnosyltransferase I (LPS core biosynthesis) | dTDP-L-rhamnose + kdo-phospho-heptosyl-phospho-heptosyl-heptosyl-kdo2-lipidA => dTDP + H+ + inner core oligosaccharide lipid A (E coli) | cytosol | 2.4.1.- | - | -
glucosyltransferase I (LPS core synthesis) | inner core oligosaccharide lipid A (E coli) + UDPglucose => glucosyl-inner core oligosaccharide lipid A + H+ + UDP | cytosol | 2.4.1.- | GS3_RS06705 | -
galactosyltransferase I (LPS core synthesis) | glucosyl-inner core oligosaccharide lipid A + UDPglucose => galactosyl-glucosyl-inner core oligosaccharide lipid A + H+ + UDP | cytosol | 2.4.1.- | - | -
glucosyltransferase II (LPS core synthesis) | galactosyl-glucosyl-inner core oligosaccharide lipid A + UDPglucose => glucosyl-galactosyl-glucosyl-inner core oligosaccharide lipid A + H+ + UDP | cytosol | 2.4.1.- | - | -
glucosyltransferase III (LPS core synthesis) | glucosyl-galactosyl-glucosyl-inner core oligosaccharide lipid A + UDPglucose => glucosyl-glucosyl-galactosyl-glucosyl-inner core oligosaccharide lipid A + H+ + UDP | cytosol | 2.4.1.- | - | -
heptosyltransferase IV (LPS core synthesis) | ADP-L-glycero-D-manno-heptose + glucosyl-glucosyl-galactosyl-glucosyl-inner core oligosaccharide lipid A => ADP + core oligosaccharide lipid A + H+ | cytosol | 2.4.1.56 | - | -
3-deoxy-D-manno-octulosonic acid transferase | CMP-3-deoxy-D-manno-octulosonate + 2,3,23-Tetrakis(beta-hydroxymyristoyl)-D-glucosaminyl-1,6-beta-D-glucosamine 1,4-bisphosphate => CMP + H+ + KDO-lipid IV(A) | cytosol | 2.4.99.12 | GS3_RS06735 | -
sedoheptulose 7-phosphate isomerase (reversible) | Sedoheptulose 7-phosphate <=> D-Glycero-D-manno-heptose 7-phosphate | cytosol | 5.3.1.- | - | -
D-glycero-D-manno-heptose 7-phosphate kinase | ATP + D-Glycero-D-manno-heptose 7-phosphate => ADP + D-Glycero-D-manno-heptose 1,7-bisphosphate + H+ | cytosol | 2.7.1.167, 2.7.7.70 | - | -
D-glycero-D-manno-heptose 1,7-bisphosphate phosphatase | D-Glycero-D-manno-heptose 1,7-bisphosphate + H2O => D-Glycero-D-manno-heptose 1-phosphate + phosphate | cytosol | 3.1.3.82, 3.1.3.83 | GS3_RS10195 | -
D-glycero-D-manno-hepose 1-phosphate adenyltransferase | ATP + D-Glycero-D-manno-heptose 1-phosphate + H+ => ADP-D-glycero-D-manno-heptose + Diphosphate | cytosol | 2.7.1.167, 2.7.7.70 | - | -
ADP-D-glycero-D-manno-heptose epimerase | ADP-D-glycero-D-manno-heptose => ADP-L-glycero-D-manno-heptose | cytosol | 5.1.3.20 | GS3_RS06685 | -
dTDP-4-dehydrorhamnose reductase, reversible | dTDP-4-dehydro-6-deoxy-L-mannose(2-) + H+ + NADPH <=> dTDP-L-rhamnose + NADP+ | cytosol | 1.1.1.133 | GS3_RS03415 or GS3_RS03415 | -
UDP-3-O-acetylglucosamine deacetylase | H2O + UDP-3-O-(3-hydroxytetradecanoyl)-N-acetylglucosamine => Acetate + UDP-3-O-(3-hydroxytetradecanoyl)-D-glucosamine | cytosol | 3.5.1.108 | lpxC [WP_004388392.1] or GS3_RS10740 | -
UDP-3-O-(3-hydroxymyristoyl)glucosamine acyltransferase | (R)-3-Hydroxytetradecanoyl-[acyl-carrier protein] + UDP-3-O-(3-hydroxytetradecanoyl)-D-glucosamine => acyl carrier protein + H+ + UDP-2,3-bis(3-hydroxytetradecanoyl)glucosamine | cytosol | 2.3.1.191 | GS3_RS10315 | -
Lipid A disaccaride synthase | 2,3-Bis(3-hydroxytetradecanoyl)-beta-D-glucosaminyl 1-phosphate + UDP-2,3-bis(3-hydroxytetradecanoyl)glucosamine => H+ + Lipid A Disaccharide + UDP | cytosol | 2.4.1.182 | GS3_RS10300 or WP_044599837.1 or GS3_RS10295 or WP_044599838.1 | -
Tetraacyldisaccharide 4kinase | ATP + Lipid A Disaccharide => ADP + H+ + 2,3,23-Tetrakis(beta-hydroxymyristoyl)-D-glucosaminyl-1,6-beta-D-glucosamine 1,4-bisphosphate | cytosol | 2.7.1.130 | GS3_RS16205 or WP_015386814.1 | -
UDP-sugar hydrolase | H2O + UDP-2,3-bis(3-hydroxytetradecanoyl)glucosamine => 2 H+ + 2,3-Bis(3-hydroxytetradecanoyl)-beta-D-glucosaminyl 1-phosphate + UMP | cytosol | 3.6.1.45 | GS3_RS14655 | -